BiGGr 562_50214: Tyrosine, Tryptophan, and Phenylalanine Metabolism
Organism: Escherichia coli (genome 562.50214)
24 reactions and 24 genes.
The model file names no subsystems; reactions are grouped by the subsystem or pathway that their identifiers have in BiGG, VMH, KEGG or MetaCyc, so a group may be only a fragment of its pathway.

reaction | equation | compartment | EC | gene rule | PMID
DDPA: 3-deoxy-D-arabino-heptulosonate 7-phosphate synthetase | D-erythrose 4-phosphate(2-) + H2O + phosphonatoenolpyruvate => 7-phospho-2-dehydro-3-deoxy-D-arabino-heptonate + phosphate | cytosol | 2.5.1.54 | JFBCMFDJ_01929 or JFBCMFDJ_03984 or JFBCMFDJ_02908 | -
DHQS: 3-dehydroquinate synthase | 7-phospho-2-dehydro-3-deoxy-D-arabino-heptonate => 3-dehydroquinate + phosphate | cytosol | 4.2.3.4 | JFBCMFDJ_01088 | -
DHQTi: 3-dehydroquinate dehydratase, irreversible | 3-dehydroquinate => 3-dehydroshikimate + H2O | cytosol | 4.2.1.10 | JFBCMFDJ_02919 | -
SHK3Dr: shikimate dehydrogenase | 3-dehydroshikimate + hydron + NADPH(4-) <=> NADP(3-) + shikimate | cytosol | 1.1.1.25, 1.1.1.282 | JFBCMFDJ_01177 or JFBCMFDJ_02920 | -
QUINDHyi: Quinate dehydrogenase (NADP) | NADP(3-) + (-)-quinic acid => 3-dehydroquinate + 2 hydron + NADPH(4-) | cytosol | - | JFBCMFDJ_02920 | -
IGPS: indole-3-glycerol-phosphate synthase | 1-(2-carboxylatophenylamino)-1-deoxy-D-ribulose 5-phosphate(3-) + hydron => (1S,2R)-1-C-(indol-3-yl)glycerol 3-phosphate(2-) + CO2 + H2O | cytosol | 4.1.1.48 | JFBCMFDJ_03427 | -
TRPS3: tryptophan synthase (indoleglycerol phosphate) | (1S,2R)-1-C-(indol-3-yl)glycerol 3-phosphate(2-) => glyceraldehyde 3-phosphate(2-) + 3H-indole | cytosol | 4.1.2.8, 4.2.1.20 | JFBCMFDJ_03429 and JFBCMFDJ_03428 | -
TRPAS2: Tryptophanase (L-tryptophan) | H2O + L-tryptophan zwitterion <=> 3H-indole + ammonium + pyruvate | cytosol | 4.1.99.1 | JFBCMFDJ_00742 | -
TRPS2: tryptophan synthase (indole) | 3H-indole + L-serine => H2O + L-tryptophan zwitterion | cytosol | 4.2.1.122, 4.2.1.20 | JFBCMFDJ_03429 and JFBCMFDJ_03428 | -
TRPS1: tryptophan synthase (indoleglycerol phosphate) | (1S,2R)-1-C-(indol-3-yl)glycerol 3-phosphate(2-) + L-serine => glyceraldehyde 3-phosphate(2-) + H2O + L-tryptophan zwitterion | cytosol | 4.2.1.20 | JFBCMFDJ_03429 and JFBCMFDJ_03428 | -
PPNDH: prephenate dehydratase | hydron + prephenate(2-) => CO2 + H2O + keto-phenylpyruvate | cytosol | 4.2.1.51, 4.2.1.91 | JFBCMFDJ_01931 | -
PHETA1: phenylalanine transaminase | 2-oxoglutarate(2-) + L-phenylalanine zwitterion <=> L-glutamate(1-) + keto-phenylpyruvate | cytosol | 2.6.1.1, 2.6.1.5, 2.6.1.57 | JFBCMFDJ_00373 or JFBCMFDJ_03742 or JFBCMFDJ_00678 | -
TYRTA: tyrosine transaminase | 2-oxoglutarate(2-) + L-tyrosine <=> 3-(4-hydroxyphenyl)pyruvate + L-glutamate(1-) | cytosol | 2.6.1.1, 2.6.1.5, 2.6.1.57 | JFBCMFDJ_00373 or JFBCMFDJ_03742 or JFBCMFDJ_00678 | -
SHKK: shikimate kinase | ATP(4-) + shikimate => ADP(3-) + hydron + 3-phosphonatoshikimate(3-) | cytosol | 2.7.1.71 | JFBCMFDJ_01087 or JFBCMFDJ_04334 | -
PSCVT: 3-phosphoshikimate 1-carboxyvinyltransferase | phosphonatoenolpyruvate + 3-phosphonatoshikimate(3-) <=> 5-O-(1-carboxylatovinyl)-3-phosphonatoshikimate + phosphate | cytosol | 2.5.1.19 | JFBCMFDJ_03763 | -
CHORS: chorismate synthase | 5-O-(1-carboxylatovinyl)-3-phosphonatoshikimate => chorismate(2-) + phosphate | cytosol | 4.2.3.5 | JFBCMFDJ_02249 | -
ANS: anthranilate synthase | chorismate(2-) + L-glutamine => anthranilate + L-glutamate(1-) + hydron + pyruvate | cytosol | 4.1.3.27 | JFBCMFDJ_03426 and JFBCMFDJ_03425 | -
ANPRT: anthranilate phosphoribosyltransferase | anthranilate + 5-O-phosphonato-alpha-D-ribofuranosyl diphosphate(5-) => diphosphate(3-) + N-(5-phosphonato-beta-D-ribosyl)anthranilate | cytosol | 2.4.2.18 | JFBCMFDJ_03426 | -
PRAIi: phosphoribosylanthranilate isomerase (irreversible) | N-(5-phosphonato-beta-D-ribosyl)anthranilate => 1-(2-carboxylatophenylamino)-1-deoxy-D-ribulose 5-phosphate(3-) | cytosol | 5.3.1.24 | JFBCMFDJ_03427 | -
ACANTHAT: acetyl-CoA:anthranilate acetyltransferase | acetyl-CoA(4-) + anthranilate => N-acetylanthranilate + coenzyme A(4-) | cytosol | - | JFBCMFDJ_03183 | -
CHORM: chorismate mutase | chorismate(2-) => prephenate(2-) | cytosol | 5.4.99.5 | JFBCMFDJ_01931 or JFBCMFDJ_01930 | -
PPND: prephenate dehydrogenase | NAD(1-) + prephenate(2-) => 3-(4-hydroxyphenyl)pyruvate + CO2 + NADH(2-) | cytosol | 1.3.1.12 | JFBCMFDJ_01930 | -
TYRPpp: phospho-L-tyrosine phosphatase (periplasmic) | H2O + O(4)-phosphonatotyrosine(2-) => phosphate + L-tyrosine | periplasm | - | JFBCMFDJ_00371 | -
QUINDH: Quinate dehydrogenase | NAD(1-) + (-)-quinic acid => 3-dehydroquinate + 2 hydron + NADH(2-) | cytosol | 1.1.1.24, 1.1.1.282 | JFBCMFDJ_02920 | -

Genes: JFBCMFDJ_01177, JFBCMFDJ_02920, JFBCMFDJ_00742, JFBCMFDJ_03429, JFBCMFDJ_03428, JFBCMFDJ_03763, JFBCMFDJ_03426, JFBCMFDJ_03425, JFBCMFDJ_01931, JFBCMFDJ_01930, JFBCMFDJ_02249, JFBCMFDJ_03427, JFBCMFDJ_02919, JFBCMFDJ_01929, JFBCMFDJ_03984, JFBCMFDJ_02908, JFBCMFDJ_00373, JFBCMFDJ_03742, JFBCMFDJ_00678, JFBCMFDJ_03183, JFBCMFDJ_00371, JFBCMFDJ_01087, JFBCMFDJ_04334, JFBCMFDJ_01088